SRR9274701.asm1 (Gibbons-Lab/2021_microbiome_course_data): Amino acids and related molecules
Organism: an organism or community that the file does not name
17 reactions and 10 genes.
The model file names no subsystems; reactions are grouped by the subsystem or pathway that their identifiers have in BiGG, VMH, KEGG or MetaCyc, so a group may be only a fragment of its pathway.

1. Tetrahydrodipicolinate acetyltransferase, EC 2.3.1.-, 2.3.1.89
   Acetyl-CoA + H2O + 2,3,4,5-Tetrahydrodipicolinate <=> N Acetyl L 2 amino 6 oxopimelate + CoA  (cytosol)

2. Acetyl L L diaminopimelate aminotransferase
   N Acetyl L 2 amino 6 oxopimelate + L-Glutamate => N6 Acetyl LL 2 6 diaminopimelate + 2-Oxoglutarate  (cytosol)
   Genes: k141_7_25

3. N6 acetyl LL 2 6 diaminoheptanedioate amidohydrolase
   N6 Acetyl LL 2 6 diaminopimelate + H2O <=> LL-2,6-Diaminoheptanedioate + Acetate  (cytosol)

4. Dihydroxy acid dehydratase  2 3 dihydroxy 3 methylpentanoate
   (R)-2,3-Dihydroxy-3-methylpentanoate => R 2 Oxo 3 methylpentanoate + H2O  (cytosol)
   Genes: k141_33_8

5. Isoleucine dehydrogenase, EC 1.4.1.20, 1.4.1.9
   H2O + L-Isoleucine + NAD+ <=> R 2 Oxo 3 methylpentanoate + H+ + NADH + Ammonium  (cytosol)

6. Imidazole glycerol 3 phosphate synthase, EC 2.4.2.-, 4.1.3.-
   L-Glutamine + 5-[(5-phospho-1-deoxyribulos-1-ylamino)methylideneamino]-1-(5-phosphoribosyl)imidazole-4-carboxamide => 5-Amino-1-(5-Phospho-D-ribosyl)imidazole-4-carboxamide + D-erythro-1-(Imidazol-4-yl)glycerol 3-phosphate + L-Glutamate + H+  (cytosol)
   Genes: k141_58_28 or (k141_3_176 and k141_58_28)

7. Imidazoleglycerol phosphate dehydratase, EC 4.2.1.19
   D-erythro-1-(Imidazol-4-yl)glycerol 3-phosphate => H2O + 3-(Imidazol-4-yl)-2-oxopropyl phosphate  (cytosol)
   Genes: k141_3_178

8. Ornithine transacetylase, EC 2.3.1.35
   N2-Acetyl-L-ornithine + L-Glutamate <=> N-Acetyl-L-glutamate + L Ornithine  (cytosol)
   Genes: k141_22_105

9. Ornithine carbamoyltransferase, EC 2.1.3.3
   Carbamoyl phosphate + L Ornithine <=> L-Citrulline + H+ + Phosphate  (cytosol)
   Genes: k141_22_102

10. Imidazolonepropionase, EC 3.5.2.7
   4-Imidazolone-5-propanoate + H2O => N-Formimidoyl-L-glutamate  (cytosol)

11. L methionine S oxide reductase  trdrd, EC 1.8.4.13, 1.8.4.14
   L Methionine S oxide + Reduced thioredoxin => H2O + L-Methionine + Oxidized thioredoxin  (cytosol)
   Genes: k141_8_5

12. L methionine R oxide  H2O2
   Hydrogen peroxide + L-Methionine => H2O + L methionine R oxide  (cytosol)
   Genes: k141_8_5

13. L methionine R oxide reductase  trdrd
   L methionine R oxide + Reduced thioredoxin => H2O + L-Methionine + Oxidized thioredoxin  (cytosol)
   Genes: k141_8_5

14. Phosphoribosyl AMP cyclohydrolase, EC 3.5.4.19
   H2O + 1-(5-Phosphoribosyl)-AMP => 1-(5-Phosphoribosyl)-5-[(5-phosphoribosylamino)methylideneamino]imidazole-4-carboxamide  (cytosol)
   Genes: k141_58_29

15. Sulfinoalanine decarboxylase, EC 4.1.1.15, 4.1.1.29
   L-Cysteate + H+ => CO2 + Taurine  (cytosol)

16. O succinylhomoserine lyase  methanethiol, EC 4.2.99.9
   Methanethiol + O-Succinyl-L-homoserine => H+ + L-Methionine + Succinate  (cytosol)
   Genes: k141_33_111

17. Tryptophanase  L cysteine, EC 4.4.1.1, 4.4.1.28, 4.4.1.8
   L-Cysteine + H2O => Hydrogen sulfide + Ammonium + Pyruvate  (cytosol)
   Genes: k141_33_111